One subsystem of AGORA2 Streptococcus pneumoniae EU NP01, a genome-scale metabolic model of Streptococcus pneumoniae EU NP01, version 2.01: 3 reactions and 4 genes.

1. 2-Oxobutanoate formate lyase, EC 2.3.1.54
   2-Oxobutanoate + CoA -> Formate + Propanoyl-CoA  (cytosol)
   Genes: SPAR136_RS04880 or SPAR136_RS05845

2. Phosphate acetyltransferase, EC 2.3.1.8
   phosphate + Propanoyl-CoA -> CoA + Propanoyl phosphate  (cytosol)
   Genes: SPAR136_RS08865

3. Propionate kinase, EC 2.7.2.1
   ADP + Propanoyl phosphate <-> ATP + Propionate  (cytosol)
   Genes: SPAR136_RS13660

Genes: SPAR136_RS04880, SPAR136_RS05845, SPAR136_RS13660, SPAR136_RS08865

Subsystem: Propanoate metabolism